One subsystem of AGORA2 Enterococcus faecium EnGen0312, a genome-scale metabolic model of Enterococcus faecium EnGen0312, version 2.01: 4 reactions and 7 genes.

- Adenine + 5-Phospho-alpha-D-ribose 1-diphosphate → AMP + Diphosphate in the cytosol. Adenine Phosphoribosyltransferase (EC 2.4.2.7, 2.4.2.8), encoded by E6A31_RS06125 or UKQ_RS17820.
- Guanine + 5-Phospho-alpha-D-ribose 1-diphosphate → GMP + Diphosphate in the cytosol. Guanine Phosphoribosyltransferase (EC 2.4.2.22, 2.4.2.7, 2.4.2.8), encoded by UKQ_RS14060.
- Hypoxanthine + 5-Phospho-alpha-D-ribose 1-diphosphate → IMP + Diphosphate in the cytosol. Hypoxanthine Phosphoribosyltransferase (Hypoxanthine) (EC 2.4.2.8), encoded by UKQ_RS14060.
- 5-Phospho-alpha-D-ribose 1-diphosphate + uracil → Diphosphate + UMP in the cytosol. uracil phosphoribosyltransferase (EC 2.4.2.9), encoded by UKQ_RS17615 and (WP_002294855.1 or UKQ_RS17615 or upp or UKQ_RS09245).

Genes: E6A31_RS06125, UKQ_RS17820, UKQ_RS14060, UKQ_RS17615, WP_002294855.1, upp, UKQ_RS09245

Subsystem: Nucleotide salvage pathway